One subsystem of Lactobacillus iners LactinV 11V1-d (Tjmoutinho/Lactobacillus), a genome-scale metabolic model of Lactobacillus iners: 5 reactions and 4 genes.
The model file names no subsystems; reactions are grouped by the subsystem or pathway that their identifiers have in BiGG, VMH, KEGG or MetaCyc, so a group may be only a fragment of its pathway.

reaction | equation | compartment | EC | gene rule | PMID
ATP:6-deoxy-L-galactose 1-phosphotransferase | ATP + L-Fucose ⇌ ADP + H+ + L-Fucose 1-phosphate | cytosol | 2.7.1.52 | 879300_._3_._peg_._114 | -
ATP:D-fructose 1-phosphotransferase | ATP + D-Fructose ⇌ ADP + H+ + D-fructose-1-phosphate | cytosol | 2.7.1.3 | 879300_._3_._peg_._302 | -
ATP:D-fructose-1-phosphate 6-phosphotransferase | ATP + D-fructose-1-phosphate ⇌ ADP + H+ + D-fructose-1,6-bisphosphate | cytosol | 2.7.1.56 | 879300_._3_._peg_._114 | -
D-Fructose 1-phosphate D-glyceraldehyde-3-phosphate-lyase | D-fructose-1-phosphate ⇌ Glycerone-phosphate + D-Glyceraldehyde | cytosol | 4.1.2.13 | 879300_._3_._peg_._393 | -
L-Rhamnulose-1-phosphate lactaldehyde-lyase | L-Rhamnulose 1-phosphate ⇌ Glycerone-phosphate + L-Lactaldehyde | cytosol | 4.1.2.19 | 879300_._3_._peg_._152 | -

Subsystem: Fructose and mannose metabolism